Terpenoid backbone biosynthesis in Escherichia coli DEC15E
Subsystem of AGORA2 Escherichia coli DEC15E, a genome-scale metabolic model of Escherichia coli DEC15E, version 2.01. It holds 20 reactions and 16 genes.

reaction | equation | compartment | EC | gene rule | PMID
DXPS: 1-deoxy-D-xylulose 5-phosphate synthase | Glyceraldehyde 3-phosphate + H+ + Pyruvate → CO2 + 1-deoxy-D-xylulose 5-phosphate | cytosol | 4.1.3.37 | 868210.3.505.peg | -
DXPRIr: 1-deoxy-D-xylulose reductoisomerase, reversible | 1-deoxy-D-xylulose 5-phosphate + H+ + NADPH ⇌ 2-C-methyl-D-erythritol 4-phosphate + NADP+ | cytosol | 1.1.1.267 | BD72_RS22445 or WP_000811923.1 | -
MEPCT: 2-C-methyl-D-erythritol 4-phosphate cytidylyltransferase | 2-C-methyl-D-erythritol 4-phosphate + CTP + H+ → 4-(cytidine 5-diphospho)-2-C-methyl-D-erythritol + Diphosphate | cytosol | 2.7.7.60 | WP_000246138.1 or BD72_RS08790 | -
CDPMEK: 4-(cytidine 5-diphospho)-2-C-methyl-D-erythritol kinase | 4-(cytidine 5-diphospho)-2-C-methyl-D-erythritol + ATP → 2-phospho-4-(cytidine 5-diphospho)-2-C-methyl-D-erythritol + ADP + H+ | cytosol | 2.7.1.148 | BD72_RS16635 | -
MECDPS: 2-C-methyl-D-erythritol 2,4-cyclodiphosphate synthase | 2-phospho-4-(cytidine 5-diphospho)-2-C-methyl-D-erythritol → 2-C-methyl-D-erythritol 2,4-cyclodiphosphate + CMP | cytosol | 4.6.1.12 | WP_001219242.1 or BD72_RS08795 | -
MECDPDH2: 2C-methyl-D-erythritol 2,4 cyclodiphosphate dehydratase | 2-C-methyl-D-erythritol 2,4-cyclodiphosphate + NADH → 1-hydroxy-2-methyl-2-(E)-butenyl 4-diphosphate + H2O + NAD+ | cytosol | 1.17.7.1 | BD72_RS09850 | -
DMPPS: 1-hydroxy-2-methyl-2-(E)-butenyl 4-diphosphate reductase (dmpp) | 1-hydroxy-2-methyl-2-(E)-butenyl 4-diphosphate + H+ + NADH → Dimethylallyl diphosphate + H2O + NAD+ | cytosol | 1.17.1.2 | BD72_RS23135 or WP_001166395.1 | -
DMADPMAT: Dimethylallyl-diphosphate:aspulvinone-E dimethylallyltransferase | Aspulvinone E + 2 Dimethylallyl diphosphate ⇌ Aspulvinone H + 2 Diphosphate | cytosol | - | BD72_RS01640 | -
DMPPS2r: 4-hydroxy-3-methylbut-2-enyl diphosphate reductase (NADP), reversible | 1-hydroxy-2-methyl-2-(E)-butenyl 4-diphosphate + H+ + NADPH ⇌ Dimethylallyl diphosphate + H2O + NADP+ | cytosol | 1.17.1.2 | WP_001166395.1 or BD72_RS23135 | -
LCNGDMAT: dimethylallyl-diphosphate:leachianone-G 2-dimethylallyltransferase | Dimethylallyl diphosphate + Leachianone G ⇌ Diphosphate + Sophoraflavanone G | cytosol | - | BD72_RS01010 | -
NGNDMAT: dimethylallyl-diphosphate:naringenin 8-dimethylallyltransferase | Dimethylallyl diphosphate + Naringenin ⇌ Flavaprenin + Diphosphate | cytosol | - | BD72_RS02265 | -
IPDPS: 1-hydroxy-2-methyl-2-(E)-butenyl 4-diphosphate reductase (ipdp) | 1-hydroxy-2-methyl-2-(E)-butenyl 4-diphosphate + H+ + NADH → H2O + Isopentenyl diphosphate + NAD+ | cytosol | 1.17.1.2 | WP_001166395.1 or BD72_RS23135 | -
GGTT: geranylgeranyltranstransferase | 2-trans,6-trans,10-trans-geranylgeranyl diphosphate(3-) + Isopentenyl diphosphate → all-trans-Pentaprenyl diphosphate + Diphosphate | cytosol | 2.5.1.81 | BD72_RS06440 | -
PPTT: trans-pentaprenyltranstransferase | Isopentenyl diphosphate + all-trans-Pentaprenyl diphosphate → all-trans-Hexaprenyl diphosphate + Diphosphate | cytosol | 2.5.1.90 | BD72_RS06440 | -
HEXTT: trans-hexaprenyltranstransferase | all-trans-Hexaprenyl diphosphate + Isopentenyl diphosphate → all-trans-Heptaprenyl diphosphate + Diphosphate | cytosol | 2.5.1.30 | BD72_RS06440 | -
HETT: all-trans-Heptaprenyltransferase | all-trans-Heptaprenyl diphosphate + Isopentenyl diphosphate → all-trans-Octaprenyl diphosphate + Diphosphate | cytosol | 2.5.1.90 | BD72_RS06440 | -
PREN: prenyl transferase | Farnesyl diphosphate + 4 Isopentenyl diphosphate → all-trans-Heptaprenyl diphosphate + 4 Diphosphate | cytosol | 2.5.1.30 | - | -
IPDPS2: isopentenyl-diphosphateNAD(P)+ oxidoreductase | 1-hydroxy-2-methyl-2-(E)-butenyl 4-diphosphate + H+ + NADPH → H2O + Isopentenyl diphosphate + NADP+ | cytosol | 1.17.1.2 | BD72_RS23135 or WP_001166395.1 | -
PCYSOR: S-prenyl-L-cysteine:oxygen oxidoreductase | H2O + O2 + Prenyl-L-cysteine → L-cysteine + Hydrogen peroxide + Prenal | cytosol | - | WP_001441145.1 | -
SDPNPT: solanesyl-diphosphate:4-hydroxybenzoate nonaprenyltransferase | 4-hydroxybenzoate + all-trans-Nonaprenyl diphosphate; solanesyl diphosphate ⇌ Nonaprenyl-4-hydroxybenzoate + Diphosphate | cytosol | - | BD72_RS01640 | -